One subsystem of 240612_draft_model (AzizBenA/iABA974_SoF1_GEM), a genome-scale metabolic model of an organism or community that the file does not name: 15 reactions and 11 genes.
The model file names no subsystems; reactions are grouped by the subsystem or pathway that their identifiers have in BiGG, VMH, KEGG or MetaCyc, so a group may be only a fragment of its pathway.

reaction | equation | compartment | EC | gene rule | PMID
Murein polymerizing transglycosylase | 2 Undecaprenyl-diphospho-N-acetylmuramoyl-(N-acetylglucosamine)-L-ala-D-glu-meso-2,6-diaminopimeloyl-D-ala-D-ala [cytosol] -> 2 H+ [cytosol] + Two linked disacharide pentapeptide murein units (uncrosslinked, middle of chain) [periplasm] + 2 Undecaprenyl diphosphate [cytosol] | several | - | AAFOLC_02740 or AAFOLC_04810 or AAFOLC_06170 or AAFOLC_17365 or AAFOLC_20035 or (AAFOLC_03465 and AAFOLC_06170) or (AAFOLC_06170 and AAFOLC_11520) or (AAFOLC_06170 and AAFOLC_20035) or (AAFOLC_03465 and AAFOLC_06170 and AAFOLC_11520) or (AAFOLC_03465 and AAFOLC_06170 and AAFOLC_20035) | -
Murein crosslinking transpeptidase 1A:(A2pm->D-ala) (periplasm) | Two linked disacharide pentapeptide murein units (uncrosslinked, middle of chain) -> D-Alanine + Two disacharide linked murein units, pentapeptide crosslinked tetrapeptide (A2pm->D-ala) (middle of chain) | periplasm | - | - | -
Murein D,D-carboxypeptidase (murein5px4p) (periplasm) | H2O + Two disacharide linked murein units, pentapeptide crosslinked tetrapeptide (A2pm->D-ala) (middle of chain) -> D-Alanine + Two disacharide linked murein units, tetrapeptide corsslinked tetrapeptide (A2pm->D-ala) (middle of chain) | periplasm | 3.4.16.4 | AAFOLC_00920 or AAFOLC_13325 or AAFOLC_15385 | -
Murein L,D-carboxypeptidase (murein5px4p) (periplasm) | H2O + Two disacharide linked murein units, pentapeptide crosslinked tetrapeptide (A2pm->D-ala) (middle of chain) -> D-Alanyl-D-alanine + Two disacharide linked murein units, tripeptide crosslinked tetrapeptide (A2pm->D-ala) (middle of chain) | periplasm | 3.4.17.13 | AAFOLC_01225 | -
Murein crosslinking transpeptidase 1B:(A2pm->A2pm) (periplasm) | Two linked disacharide pentapeptide murein units (uncrosslinked, middle of chain) -> D-Alanyl-D-alanine + Two disacharide linked murein units, pentapeptide corsslinked tripeptide (A2pm->A2pm) (middle of chain) | periplasm | - | AAFOLC_01225 | -
Murein L,D-carboxypeptidase (murein5px3p) (periplasm) | H2O + Two disacharide linked murein units, pentapeptide corsslinked tripeptide (A2pm->A2pm) (middle of chain) -> D-Alanyl-D-alanine + Two disacharide linked murein units, tripeptide crosslinked tripeptide (A2pm->A2pm) (middle of chain) | periplasm | 3.4.17.13 | AAFOLC_01225 | -
Murein D,D-carboxypeptidase (murein5p5p) (periplasm) | H2O + Two linked disacharide pentapeptide murein units (uncrosslinked, middle of chain) -> D-Alanine + Two linked disacharide pentapeptide and tetrapeptide murein units (uncrosslinked, middle of chain) | periplasm | 3.4.16.4 | AAFOLC_00920 or AAFOLC_13325 or AAFOLC_15385 | -
Murein D,D-carboxypeptidase (murein5p4p) (periplasm) | H2O + Two linked disacharide pentapeptide and tetrapeptide murein units (uncrosslinked, middle of chain) -> D-Alanine + Two linked disacharide tetrapeptide murein units (uncrosslinked, middle of chain) | periplasm | 3.4.16.4 | AAFOLC_00920 or AAFOLC_13325 or AAFOLC_15385 | -
Murein L,D-carboxypeptidase (murein4p4p) (periplasm) | H2O + Two linked disacharide tetrapeptide murein units (uncrosslinked, middle of chain) -> D-Alanine + Two linked disacharide tetrapeptide and tripeptide murein units (uncrosslinked, middle of chain) | periplasm | 3.4.17.13 | AAFOLC_01225 | -
Murein L,D-carboxypeptidase (murein4p3p) (periplasm) | H2O + Two linked disacharide tetrapeptide and tripeptide murein units (uncrosslinked, middle of chain) -> D-Alanine + Two linked disacharide tripeptide murein units (uncrosslinked, middle of chain) | periplasm | 3.4.17.13 | AAFOLC_01225 | -
Murein L,D-carboxypeptidase (murein5p5p) (periplasm) | H2O + Two linked disacharide pentapeptide murein units (uncrosslinked, middle of chain) -> D-Alanyl-D-alanine + Two linked disacharide pentapeptide and tripeptide murein units (uncrosslinked, middle of chain) | periplasm | 3.4.17.13 | AAFOLC_01225 | -
Murein D,D-carboxypeptidase (murein5p3p) (periplasm) | H2O + Two linked disacharide pentapeptide and tripeptide murein units (uncrosslinked, middle of chain) -> D-Alanine + Two linked disacharide tetrapeptide and tripeptide murein units (uncrosslinked, middle of chain) | periplasm | 3.4.16.4 | AAFOLC_00920 or AAFOLC_13325 or AAFOLC_15385 | -
Murein polymerizing transglycosylase 2 (three linked units) | Two linked disacharide pentapeptide murein units (uncrosslinked, middle of chain) [periplasm] + Undecaprenyl-diphospho-N-acetylmuramoyl-(N-acetylglucosamine)-L-ala-D-glu-meso-2,6-diaminopimeloyl-D-ala-D-ala [cytosol] -> H+ [cytosol] + Three linked disacharide pentapeptide murein units (uncrosslinked, middle of chain) [periplasm] + Undecaprenyl diphosphate [cytosol] | several | - | AAFOLC_06170 or AAFOLC_20035 or (AAFOLC_03465 and AAFOLC_06170) or (AAFOLC_06170 and AAFOLC_11520) or (AAFOLC_06170 and AAFOLC_20035) or (AAFOLC_03465 and AAFOLC_06170 and AAFOLC_11520) or (AAFOLC_03465 and AAFOLC_06170 and AAFOLC_20035) | -
Murein crosslinking transpeptidase 1A:(A2pm->D-ala) (periplasm) | Three linked disacharide pentapeptide murein units (uncrosslinked, middle of chain) -> 2 D-Alanine + Three disacharide linked murein units (pentapeptide crosslinked tetrapeptide (A2pm->D-ala) tetrapeptide corsslinked tetrapeptide (A2pm->D-ala)) (middle of chain) | periplasm | - | - | -
Murein D,D-carboxypeptidase (murein5px4px4p) (periplasm) | H2O + Three disacharide linked murein units (pentapeptide crosslinked tetrapeptide (A2pm->D-ala) tetrapeptide corsslinked tetrapeptide (A2pm->D-ala)) (middle of chain) -> D-Alanine + Three disacharide linked murein units (tetrapeptide crosslinked tetrapeptide (A2pm->D-ala) & tetrapeptide corsslinked tetrapeptide (A2pm->D-ala)) (middle of chain) | periplasm | 3.4.16.4 | AAFOLC_00920 or AAFOLC_13325 or AAFOLC_15385 | -

Subsystem: Murein Biosynthesis